# Glycerophospholipid metabolism - Aureimonas sp. OT7
KEGG pathway aala00564
Organism: Aureimonas sp. OT7 (Prokaryotes > Bacteria > Alphaproteobacteria > Aureimonas)
Derived from the reference map by orthology, which does not show that the pathway is active here.
Class: Metabolism > Lipid metabolism

Phosphatidylcholine (PC) biosynthesis, PE => PC (module M00091, complete in this genome)
(1) Phosphatidylethanolamine => Phosphatidyl-N-methylethanolamine. S-Adenosyl-L-methionine + Phosphatidylethanolamine <=> S-Adenosyl-L-homocysteine + Phosphatidyl-N-methylethanolamine (R02056, EC 2.1.1.17). Catalysed by phosphatidylethanolamine/phosphatidyl-N-methylethanolamine N-methyltransferase: IGS74_02670, IGS74_02675.
(2) Phosphatidyl-N-methylethanolamine => Phosphatidyl-N-dimethylethanolamine. S-Adenosyl-L-methionine + Phosphatidyl-N-methylethanolamine <=> S-Adenosyl-L-homocysteine + Phosphatidyl-N-dimethylethanolamine (R03424, EC 2.1.1.71). Catalysed by phosphatidylethanolamine/phosphatidyl-N-methylethanolamine N-methyltransferase: IGS74_02670, IGS74_02675.
(3) Phosphatidyl-N-dimethylethanolamine => Phosphatidylcholine. S-Adenosyl-L-methionine + Phosphatidyl-N-dimethylethanolamine <=> S-Adenosyl-L-homocysteine + Phosphatidylcholine (R01320, EC 2.1.1.71). Catalysed by phosphatidylethanolamine/phosphatidyl-N-methylethanolamine N-methyltransferase: IGS74_02670, IGS74_02675.

Phosphatidylethanolamine (PE) biosynthesis, PA => PS => PE (module M00093, complete in this genome)
(1) Phosphatidate => CDP-diacylglycerol. CTP + Phosphatidate <=> Diphosphate + CDP-diacylglycerol (R01799, EC 2.7.7.41). Catalysed by phosphatidate cytidylyltransferase: IGS74_11395, IGS74_13150.
(2) CDP-diacylglycerol => Phosphatidylserine. CDP-diacylglycerol + L-Serine <=> CMP + Phosphatidylserine (R01800, EC 2.7.8.8). Catalysed by CDP-diacylglycerol---serine O-phosphatidyltransferase: pssA (IGS74_13750).
(3) Phosphatidylserine => Phosphatidylethanolamine. Phosphatidylserine <=> Phosphatidylethanolamine + CO2 (R02055, EC 4.1.1.65). Catalysed by phosphatidylserine decarboxylase: IGS74_13755.

Further reactions
1,2-Diacyl-sn-glycerol => Phosphatidate. ATP + 1,2-Diacyl-sn-glycerol <=> ADP + Phosphatidate (R02240, EC 2.7.1.107). Catalysed by diacylglycerol kinase (ATP): IGS74_15155.
sn-Glycerol 3-phosphate <=> Glycerone phosphate. sn-Glycerol 3-phosphate + NAD+ <=> Glycerone phosphate + NADH + H+ (R00842, EC 1.1.1.94). Catalysed by glycerol-3-phosphate dehydrogenase (NAD(P)+): IGS74_04475.
1-Acyl-sn-glycerol 3-phosphate => Phosphatidate. Phosphatidate + CoA <=> 1-Acyl-sn-glycerol 3-phosphate + Acyl-CoA (R02241, EC 2.3.1.51). Catalysed by 1-acyl-sn-glycerol-3-phosphate acyltransferase: IGS74_05595.
sn-Glycerol 3-phosphate <=> Glycerone phosphate. sn-Glycerol 3-phosphate + NADP+ <=> Glycerone phosphate + NADPH + H+ (R00844, EC 1.1.1.94). Catalysed by glycerol-3-phosphate dehydrogenase (NAD(P)+): IGS74_04475.
sn-Glycerol 3-phosphate <=> Glycerone phosphate. sn-Glycerol 3-phosphate + FAD <=> Glycerone phosphate + FADH2 (R00848, EC 1.1.5.3). Catalysed by glycerol-3-phosphate dehydrogenase: IGS74_11265, IGS74_12640, glpD (IGS74_17005).
sn-Glycerol 3-phosphate => 1-Acyl-sn-glycerol 3-phosphate. Acyl phosphate + sn-Glycerol 3-phosphate <=> 1-Acyl-sn-glycerol 3-phosphate + Orthophosphate (R12241, EC 2.3.1.275). Catalysed by acyl phosphate:glycerol-3-phosphate acyltransferase: plsY (IGS74_10470).
Ethanolamine <=> Acetaldehyde. Ethanolamine <=> Acetaldehyde + Ammonia (R00749, EC 4.3.1.7). Catalysed by ethanolamine ammonia-lyase large subunit: IGS74_09010; ethanolamine ammonia-lyase small subunit: eutC (IGS74_09005).
CDP-diacylglycerol => Phosphatidylglycerophosphate. CDP-diacylglycerol + sn-Glycerol 3-phosphate <=> CMP + Phosphatidylglycerophosphate (R01801, EC 2.7.8.5). Catalysed by CDP-diacylglycerol---glycerol-3-phosphate 3-phosphatidyltransferase: pgsA (IGS74_13560).
Phosphatidylglycerol => Cardiolipin. 2 Phosphatidylglycerol <=> Cardiolipin + Glycerol (R07390, EC 2.7.8.-). Catalysed by cardiolipin synthase A/B: cls (IGS74_02365), cls (IGS74_15275).
Phosphatidylglycerol => Cardiolipin. Phosphatidylglycerol + Phosphatidylethanolamine <=> Cardiolipin + Ethanolamine (R11062, EC 2.7.8.-). Catalysed by cardiolipin synthase C: family.
CDP-diacylglycerol => Phosphatidylcholine. CDP-diacylglycerol + Choline <=> CMP + Phosphatidylcholine (R05794, EC 2.7.8.24). Catalysed by phosphatidylcholine synthase: IGS74_13410.

Other genes on the map
IGS74_09105: alpha/beta hydrolase [K01048; EC 3.1.1.5]
IGS74_14330: phospholipase

Modules complete in this genome
Phosphatidylcholine (PC) biosynthesis, PE => PC (M00091)
Phosphatidylethanolamine (PE) biosynthesis, PA => PS => PE (M00093)
